Ubiquinone and other terpenoid-quinone biosynthesis in Latilactobacillus sakei
Subsystem of Lactobacillus sakei strain Probio65 (Tjmoutinho/Lactobacillus), a genome-scale metabolic model of Latilactobacillus sakei. It holds 7 reactions and 1 gene.
The model file names no subsystems; reactions are grouped by the subsystem or pathway that their identifiers have in BiGG, VMH, KEGG or MetaCyc, so a group may be only a fragment of its pathway.

- 2-Oxoglutarate + L-Tyrosine ⇌ L-Glutamate + p-hydroxyphenylpyruvate in the cytosol. L-Tyrosine:2-oxoglutarate aminotransferase (EC 2.6.1.1, 2.6.1.5, 2.6.1.57), encoded by 1599__SBML_DOT5SBML_DOT__peg_._1524.
- S-Adenosyl-L-methionine + 2-Octaprenyl-6-hydroxyphenol → S-Adenosyl-homocysteine + H+ + 2-Octaprenyl-6-methoxyphenol in the cytosol. S-adenosyl-L-methionine:3-(all-trans-octaprenyl)benzene-1,2-diol 2-O-methyltransferase (EC 2.1.1.222), no gene assigned.
- 4-Hydroxybenzoate + Farnesylfarnesylgeraniol → PPi + H+ + 3-Octaprenyl-4-hydroxybenzoate in the cytosol. all-trans-octaprenyl-diphosphate:4-hydroxybenzoate 3-octaprenyltransferase (EC 2.5.1.-, 2.5.1.39), no gene assigned.
- H+ + 3-Octaprenyl-4-hydroxybenzoate → CO2 + 2-Octaprenylphenol in the cytosol. 3-octaprenyl-4-hydroxybenzoate carboxy-lyase (EC 4.1.1.-), no gene assigned.
- S-Adenosyl-L-methionine + 2-Octaprenyl-6-methoxy-1,4-benzoquinone → S-Adenosyl-homocysteine + H+ + 2-Octaprenyl-3-methyl-6-methoxy-1,4-benzoquinone in the cytosol. rxn03397_c (EC 2.1.1.201), no gene assigned.
- NADPH + O2 + H+ + 2-Octaprenyl-3-methyl-6-methoxy-1,4-benzoquinone → H2O + NADP + 2-Octaprenyl-3-methyl-5-hydroxy-6-methoxy-1,4-benzoquinone in the cytosol. 2-Octaprenyl-3-methyl-6-methoxy-1,4-benzoquinone ,NADPH2:oxygen oxidoreductase (EC 1.14.13.-), no gene assigned.
- S-Adenosyl-L-methionine + 2-Octaprenyl-3-methyl-5-hydroxy-6-methoxy-1,4-benzoquinone → S-Adenosyl-homocysteine + H+ + Ubiquinone-8 in the cytosol. 3-demethylubiquinone-9 3-o-methyltransferase (EC 2.1.1.64), no gene assigned.